Aromatic Compound degradation in an organism or community that the file does not name
Subsystem of JX_bin_31_pep (JianfengLiu1/Biohydrogen_GEMs_iMeta), a genome-scale metabolic model of an organism or community that the file does not name. It holds 5 reactions and 1 gene.
The model file names no subsystems; reactions are grouped by the subsystem or pathway that their identifiers have in BiGG, VMH, KEGG or MetaCyc, so a group may be only a fragment of its pathway.

- 4-Hydroxybenzoate + ATP + CoA -> 4 hydroxybenoyl CoA + AMP + Diphosphate in the cytosol. 4-hydroxybenzoate--coenzyme A ligase (EC 6.2.1.27), no gene assigned.
- 4-Hydroxybenzoate + Succinyl-CoA <-> 4 hydroxybenoyl CoA + Succinate in the cytosol. Succinyl:4-hydroxybenzoate CoA transferase, encoded by JX_bin_31_GM000146.
- Ferredoxin (reduced form 4:2) + 4 hydroxybenoyl CoA + 6 H+ -> Ferredoxin (oxidized form 4:2) + Benzoyl-CoA + H2O in the cytosol. 4-hydroxybenzoylCoA reducatse, no gene assigned.
- CoA + 4 H+ + O-Succinylbenzoyl-CoA <-> Benzoyl-CoA + Succinyl-CoA in the cytosol. Benzoylsuccinyl-CoA thiolase, no gene assigned.
- Benzoate + 4 H+ + Succinyl-CoA <-> Benzoyl-CoA + Succinate in the cytosol. Succinyl:benzoate CoA transferase, encoded by JX_bin_31_GM000146.